One subsystem of bin77.mdl (vicru93/Community-scale-metabolic-modelling-in-AD), a genome-scale metabolic model of an organism or community that the file does not name: 10 reactions and 13 genes.
The model file names no subsystems; reactions are grouped by the subsystem or pathway that their identifiers have in BiGG, VMH, KEGG or MetaCyc, so a group may be only a fragment of its pathway.

- H2O [cytosol] + ATP [cytosol] + Cd2+ [cytosol] → ADP [cytosol] + Phosphate [cytosol] + H+ [cytosol] + Cd2+ [extracellular space]. Cadmium-translocating P-type ATPase (EC 3.6.3.46, 3.6.3.3), encoded by bin77.fa_assembly.RAST.CDS.261 and bin77.fa_assembly.RAST.CDS.563 and bin77.fa_assembly.RAST.CDS.623.
- H2O [cytosol] + ATP [cytosol] + Phosphate [extracellular space] → ADP [cytosol] + 2 Phosphate [cytosol] + H+ [cytosol]. phosphate-transporting ATPase (EC 3.6.3.27, 7.3.2.1), encoded by bin77.fa_assembly.RAST.CDS.2004_mRNA and bin77.fa_assembly.RAST.CDS.2004.
- H2O [cytosol] + ATP [cytosol] + Zn2+ [extracellular space] → ADP [cytosol] + Phosphate [cytosol] + Zn2+ [cytosol] + H+ [cytosol]. zinc transport via ABC system (EC 3.A.1.15.-, 7.2.2.s), encoded by bin77.fa_assembly.RAST.CDS.771 and bin77.fa_assembly.RAST.CDS.771_mRNA and bin77.fa_assembly.RAST.CDS.772 and bin77.fa_assembly.RAST.CDS.772_mRNA.
- H2O [cytosol] + ATP [cytosol] + Cu2+ [cytosol] → ADP [cytosol] + Phosphate [cytosol] + Cu2+ [extracellular space] + H+ [cytosol]. Copper-transporting ATPase (EC 3.6.3.4, 3.6.3.-), encoded by bin77.fa_assembly.RAST.CDS.261 and bin77.fa_assembly.RAST.CDS.563 and bin77.fa_assembly.RAST.CDS.623.
- Phosphate [cytosol] + H+ [cytosol] → Phosphate [extracellular space] + H+ [extracellular space]. Inorganic phosphate transporter (EC 2.A.20.-.-), encoded by bin77.fa_assembly.RAST.CDS.1266_mRNA and bin77.fa_assembly.RAST.CDS.1266.
- Co2+ [cytosol] ⇌ Co2+ [extracellular space]. cobalt (Co+2) transport via diffusion (extracellular to periplasm), encoded by bin77.fa_assembly.RAST.CDS.1705_mRNA and bin77.fa_assembly.RAST.CDS.1705.
- H2O [cytosol] + ATP [cytosol] + Hg2+ [cytosol] → ADP [cytosol] + Phosphate [cytosol] + H+ [cytosol] + Hg2+ [extracellular space]. Mercury (Hg+2) ABC transporter (periplasm), encoded by bin77.fa_assembly.RAST.CDS.261 and bin77.fa_assembly.RAST.CDS.563 and bin77.fa_assembly.RAST.CDS.623.
- H2O [cytosol] + ATP [cytosol] + fe3 [extracellular space] → ADP [cytosol] + Phosphate [cytosol] + H+ [cytosol] + fe3 [cytosol]. ATP phosphohydrolase (ferric-ion-transporting) (EC 3.6.3.30), no gene assigned.
- Enterobactin + fe3 ⇌ Fe-enterochlin in the extracellular space. enterobactin Fe(III) binding (spontaneous), no gene assigned.
- H+ [cytosol] + 2 Cl- [extracellular space] → H+ [extracellular space] + 2 Cl- [cytosol]. Chloride/proton antiport, no gene assigned.

Genes: bin77.fa_assembly.RAST.CDS.261, bin77.fa_assembly.RAST.CDS.563, bin77.fa_assembly.RAST.CDS.623, bin77.fa_assembly.RAST.CDS.2004_mRNA, bin77.fa_assembly.RAST.CDS.2004, bin77.fa_assembly.RAST.CDS.771, bin77.fa_assembly.RAST.CDS.771_mRNA, bin77.fa_assembly.RAST.CDS.772, bin77.fa_assembly.RAST.CDS.772_mRNA, bin77.fa_assembly.RAST.CDS.1266_mRNA, bin77.fa_assembly.RAST.CDS.1266, bin77.fa_assembly.RAST.CDS.1705_mRNA, bin77.fa_assembly.RAST.CDS.1705

Subsystem: Inorganic Ion Transport and Metabolism